De Novo Triacylglycerol Biosynthesis TG(14:1(9Z)/20:4(8Z,11Z,14Z,17Z)/18:1(11Z)) (SMP0170654)

Organism: Rattus norvegicus
Category: Metabolite Pathway / Metabolic
Propagated by homology from SMP0021102

Reactions among these elements
1. Dihydroxyacetone phosphate + NADH => Glycerol 3-phosphate + NAD; catalyst: Glycerol-3-phosphate dehydrogenase [NAD(+)], cytoplasmic
2. Myristoleoyl-CoA + Glycerol 3-phosphate => Coenzyme A + LysoPA(14:1(9Z)/0:0); catalyst: Glycerol-3-phosphate acyltransferase (Gpat2)
3. LysoPA(14:1(9Z)/0:0) + Eicosatetraenoyl-CoA => Coenzyme A + PA(14:1(9Z)/20:4(8Z,11Z,14Z,17Z)); catalyst: 1-Acyl-sn-glycerol-3-phosphate acyltransferase
4. PA(14:1(9Z)/20:4(8Z,11Z,14Z,17Z)) + Water => DG(14:1(9Z)/20:4(8Z,11Z,14Z,17Z)/0:0) + Phosphate; catalyst: Phosphatidate phosphatase
5. DG(14:1(9Z)/20:4(8Z,11Z,14Z,17Z)/0:0) + cis-Vaccenoyl-CoA => TG(14:1(9Z)/20:4(8Z,11Z,14Z,17Z)/18:1(11Z)) + Coenzyme A; catalyst: Diacylglycerol O-acyltransferase

Proteins
Glycerol-3-phosphate dehydrogenase [NAD(+)], cytoplasmic (Gpd1, Q5I0F4)

Metabolites
cis-Vaccenoyl-CoA; Coenzyme A; DG(14:1(9Z)/20:4(8Z,11Z,14Z,17Z)/0:0); Dihydroxyacetone phosphate; Eicosatetraenoyl-CoA; Glycerol 3-phosphate; Hydrogen Ion; LysoPA(14:1(9Z)/0:0); Myristoleoyl-CoA; NAD; NADH; PA(14:1(9Z)/20:4(8Z,11Z,14Z,17Z)); Phosphate; TG(14:1(9Z)/20:4(8Z,11Z,14Z,17Z)/18:1(11Z)); Water

Summary
A triglyceride (TG, triacylglycerol, TAG, or triacylglyceride) is an ester derived from glycerol and three fatty acids. Triglycerides are the main constituents of body fat in humans and other animals, as well as vegetable fat. They are also present in the blood to enable the bidirectional transference of adipose fat and blood glucose from the liver, and are a major component of human skin oils. (Wikipedia) De novo biosynthesis of triglycerides is also known as the phosphatidic acid pathway, and it is mainly associated with the liver and adipose tissue. All membrane-localized enzymes are coloured dark green in the image. First, dihydroxyacetone phosphate (or glycerone phosphate) from glycolysis is used by the cytosolic enzyme glycerol-3-phosphate dehydrogenase [NAD(+)] to synthesize sn-glycerol 3-phosphate. Second, the mitochondrial outer membrane enzyme glycerol-3-phosphate acyltransferase esterifies an acyl-group to the sn-1 position of sn-glycerol 3-phosphate to form 1-acyl-sn-glycerol 3-phosphate (lysophosphatidic acid or LPA). The next three steps are localized to the endoplasmic reticulum membrane. The enzyme 1-acyl-sn-glycerol-3-phosphate acyltransferase converts LPA into phosphatidic acid (1,2-diacyl-sn-glycerol 3-phosphate) by esterifying an acyl-group to the sn-2 position of the glycerol backbone. Next, magnesium-dependent phosphatidate phosphatase catalyzes the conversion of phosphatidic acid into diacylglycerol. Last, the enzyme diacylglycerol O-acyltransferase synthesizes triacylglycerol from diacylglycerol and a fatty acyl-CoA.

References
PMID 15057822, PMID 22673903